# De Novo Triacylglycerol Biosynthesis TG(18:1(11Z)/18:4(6Z,9Z,12Z,15Z)/22:1(13Z)) (SMP0022051, PW022926)

Organism: Homo sapiens
Category: Metabolic

## Description
A triglyceride (TG, triacylglycerol, TAG, or triacylglyceride) is an ester derived from glycerol and three fatty acids. Triglycerides are the main constituents of body fat in humans and other animals, as well as vegetable fat. They are also present in the blood to enable the bidirectional transference of adipose fat and blood glucose from the liver, and are a major component of human skin oils. (Wikipedia) De novo biosynthesis of triglycerides is also known as the phosphatidic acid pathway, and it is mainly associated with the liver and adipose tissue. All membrane-localized enzymes are coloured dark green in the image. First, dihydroxyacetone phosphate (or glycerone phosphate) from glycolysis is used by the cytosolic enzyme glycerol-3-phosphate dehydrogenase [NAD(+)] to synthesize sn-glycerol 3-phosphate. Second, the mitochondrial outer membrane enzyme glycerol-3-phosphate acyltransferase esterifies an acyl-group to the sn-1 position of sn-glycerol 3-phosphate to form 1-acyl-sn-glycerol 3-phosphate (lysophosphatidic acid or LPA). The next three steps are localized to the endoplasmic reticulum membrane. The enzyme 1-acyl-sn-glycerol-3-phosphate acyltransferase converts LPA into phosphatidic acid (1,2-diacyl-sn-glycerol 3-phosphate) by esterifying an acyl-group to the sn-2 position of the glycerol backbone. Next, magnesium-dependent phosphatidate phosphatase catalyzes the conversion of phosphatidic acid into diacylglycerol. Last, the enzyme diacylglycerol O-acyltransferase synthesizes triacylglycerol from diacylglycerol and a fatty acyl-CoA.

## Reactions and transport
1. NADH + Dihydroxyacetone phosphate + Hydrogen Ion => NAD + Glycerol 3-phosphate; catalysed by Glycerol-3-phosphate dehydrogenase [NAD(+)], cytoplasmic (GPD1)
2. Glycerol 3-phosphate + cis-Vaccenoyl-CoA => Coenzyme A + LPA(18:1(11Z)/0:0); catalysed by Glycerol-3-phosphate acyltransferase 1, mitochondrial (GPAM)
3. Stearidonoyl-CoA + LPA(18:1(11Z)/0:0) => Coenzyme A + PA(18:1(11Z)/18:4(6Z,9Z,12Z,15Z)); catalysed by 1-acyl-sn-glycerol-3-phosphate acyltransferase alpha (AGPAT1)
4. Water + PA(18:1(11Z)/18:4(6Z,9Z,12Z,15Z)) => DG(18:1(11Z)/18:4(6Z,9Z,12Z,15Z)/0:0) + Phosphate; catalysed by Phosphatidate phosphatase LPIN1 (LPIN1)
5. DG(18:1(11Z)/18:4(6Z,9Z,12Z,15Z)/0:0) + Erucoyl-CoA => Coenzyme A + TG(18:1(11Z)/18:4(6Z,9Z,12Z,15Z)/22:1(13Z)); catalysed by Diacylglycerol O-acyltransferase 1 (DGAT1)

## Linked pathways
Glycolysis via Dihydroxyacetone phosphate

## Proteins
Glycerol-3-phosphate acyltransferase 1, mitochondrial (GPAM, Q9HCL2); Glycerol-3-phosphate dehydrogenase [NAD(+)], cytoplasmic (GPD1, P21695); 1-acyl-sn-glycerol-3-phosphate acyltransferase alpha (AGPAT1, Q99943); Diacylglycerol O-acyltransferase 1 (DGAT1, O75907); Phosphatidate phosphatase LPIN1 (LPIN1, Q14693)

## Metabolites
Coenzyme A; DG(18:1(11Z)/18:4(6Z,9Z,12Z,15Z)/0:0); Dihydroxyacetone phosphate; Erucoyl-CoA; Glycerol 3-phosphate; Hydrogen Ion; LPA(18:1(11Z)/0:0); NAD; NADH; PA(18:1(11Z)/18:4(6Z,9Z,12Z,15Z)); Phosphate; Stearidonoyl-CoA; TG(18:1(11Z)/18:4(6Z,9Z,12Z,15Z)/22:1(13Z)); Water; cis-Vaccenoyl-CoA

## References
PMID 18238778, PMID 21873652, PMID 16214399, PMID 8944226, PMID 24549054, PMID 7772607, PMID 14702039, PMID 17974005